A KEGG organism pathway
Organism: Halomonas sp. GFAJ-1 (Prokaryotes > Bacteria > other Gammaproteobacteria > Halomonas)
Projected from a reference pathway through KEGG orthologs, so not all of it need apply to this organism.

## Reaction sequence 1
(1) Acetyl-CoA <=> Acetyl phosphate. Acetyl-CoA + Orthophosphate <=> CoA + Acetyl phosphate (R00230, EC 2.3.1.8). Catalysed by phosphate acetyltransferase: BB497_11750; phosphate acetyltransferase: BB497_07710.
(2) Acetyl phosphate <=> Acetate. ATP + Acetate <=> ADP + Acetyl phosphate (R00315, EC 2.7.2.1). Catalysed by acetate kinase: BB497_07715, BB497_11755.

## Further reactions
  L-Cysteate => Taurine. L-Cysteate <=> Taurine + CO2 (R01682, EC 4.1.1.15). Catalysed by glutamate decarboxylase: BB497_10040.
  L-Glutamate => 2-Oxoglutarate. L-Glutamate + NAD+ + H2O <=> 2-Oxoglutarate + Ammonia + NADH + H+ (R00243, EC 1.4.1.2). Catalysed by glutamate dehydrogenase: BB497_08740.
  Taurine => 5-L-Glutamyl-taurine. (5-L-Glutamyl)-peptide + Taurine <=> Peptide + 5-L-Glutamyl-taurine (R01687, EC 2.3.2.2). Catalysed by gamma-glutamyltranspeptidase / glutathione hydrolase: BB497_07500, BB497_13400.
  L-Alanine <=> Pyruvate. L-Alanine + NAD+ + H2O <=> Pyruvate + Ammonia + NADH + H+ (R00396, EC 1.4.1.1). Catalysed by alanine dehydrogenase: BB497_01180.
  3-Sulfino-L-alanine => Hypotaurine. 3-Sulfino-L-alanine <=> Hypotaurine + CO2 (R02466, EC 4.1.1.15). Catalysed by glutamate decarboxylase: BB497_10040.

This pathway is Taurine and hypotaurine metabolism - Halomonas sp. GFAJ-1.
KEGG pathway hag00430
Class: Metabolism > Metabolism of other amino acids

## Modules complete in this genome
  Phosphate acetyltransferase-acetate kinase pathway, acetyl-CoA => acetate (M00579)
